Path2Models BMID000000141132: Arachidonic acid metabolism
Organism: Acidithiobacillus ferrivorans SS3
1 reaction and 2 genes.
The model assigns no subsystems; reactions are grouped by the KEGG pathway of their KEGG reaction, so a group may be only a fragment of its pathway. Arrows are two-way because the pipeline did not curate directions.

1. (5-Glutamyl)-peptide:amino-acid 5-glutamyltransferase (MNXR59551_i), EC 2.3.2.2
   H(+) + an L-amino acid + leukotriene C4 <-> 5-L-glutamyl amino acid + leukotriene D4  (intracellular)
   Genes: Acife_0659 or MetaCyc_GH39_667_MONOMER